# Cardiolipin Biosynthesis CL(8:0/10:0/10:0/i-13:0) (SMP0304138)

Organism: Mus musculus
Category: Metabolite Pathway / Metabolic

## Description
Cardiolipin (CL) is an important component of the inner mitochondrial membrane where it constitutes about 20% of the total lipid composition. It is essential for the optimal function of numerous enzymes that are involved in mitochondrial energy metabolism (Wikipedia). Cardiolipin biosynthesis occurs mainly in the mitochondria, but there also exists an alternative synthesis route for CDP-diacylglycerol that takes place in the endoplasmic reticulum. This second route may supplement this pathway. All membrane-localized enzymes are coloured dark green in the image. First, dihydroxyacetone phosphate (or glycerone phosphate) from glycolysis is used by the cytosolic enzyme glycerol-3-phosphate dehydrogenase [NAD(+)] to synthesize sn-glycerol 3-phosphate. Second, the mitochondrial outer membrane enzyme glycerol-3-phosphate acyltransferase esterifies an acyl-group to the sn-1 position of sn-glycerol 3-phosphate to form 1-acyl-sn-glycerol 3-phosphate (lysophosphatidic acid or LPA). Third, the enzyme 1-acyl-sn-glycerol-3-phosphate acyltransferase converts LPA into phosphatidic acid (PA or 1,2-diacyl-sn-glycerol 3-phosphate) by esterifying an acyl-group to the sn-2 position of the glycerol backbone. PA is then transferred to the inner mitochondrial membrane to continue cardiolipin synthesis. Fourth, magnesium-dependent phosphatidate cytidylyltransferase catalyzes the conversion of PA into CDP-diacylglycerol. Fifth, CDP-diacylglycerol--glycerol-3-phosphate 3-phosphatidyltransferase synthesizes phosphatidylglycerophosphate (PGP). Sixth, phosphatidylglycerophosphatase and protein-tyrosine phosphatase dephosphorylates PGP to form phosphatidylglycerol (PG). Last, cardiolipin synthase catalyzes the synthesis of cardiolipin by transferring a phosphatidyl group from a second CDP-diacylglycerol to PG. It requires a divalent metal cation cofactor.

## References
PMID 3027100, PMID 3755721, PMID 3015943, PMID 1721057, PMID 16682971, PMID 16141072